AGORA2 Escherichia coli KTE230: Aminosugar metabolism
Organism: Escherichia coli KTE230
18 reactions and 33 genes.

1. N-Acetylneuraminate lyase (ACNML), EC 4.1.3.3
   N-acetylneuraminate -> N-acetyl-D-mannosamine + Pyruvate  (cytosol)
   Genes: (WP_000224714.1 or A17Y_RS05685) or (WP_000224714.1 or A17Y_RS05685)
   Rhea 23299; KEGG R01811; MetaNetX MNXR95296

2. N-Acetyl-D-Mannosamine Kinase (AMANK), EC 2.7.1.60
   N-acetyl-D-mannosamine + ATP -> N-acetyl-D-mannosamine 6-phosphate(2-) + ADP + H+  (cytosol)
   Genes: A17Y_RS05695 or WP_000209058.1
   Rhea 25256; KEGG R02705; MetaNetX MNXR95805

3. N-acetylmannosamine 6-phosphate epimerase (AMANAPEr), EC 5.1.3.9
   N-acetyl-D-mannosamine 6-phosphate(2-) <-> N-acetyl-D-glucosamine 6-phosphate(2-)  (cytosol)
   Genes: A17Y_RS05690
   MetaNetX MNXR81674

4. Phosphoacetylglucosamine Mutase (ACGAMPM), EC 5.4.2.3
   N-acetyl-D-glucosamine 6-phosphate(2-) <-> N-Acetyl-D-glucosamine 1-phosphate  (cytosol)
   Genes: WP_000090645.1 or A17Y_RS22595 or WP_000816471.1
   MetaNetX MNXR95250

5. UDP-N-Acetylglucosamine Diphosphorylase (UAGDP), EC 2.7.7.23
   N-Acetyl-D-glucosamine 1-phosphate + H+ + UTP -> Diphosphate + UDP-N-acetyl-alpha-D-glucosamine(2-)  (cytosol)
   Genes: 1181776.3.4506_5_4.peg
   MetaNetX MNXR105033

6. UDP-N-acetylglucosamine 2-epimerase (UAG2E), EC 5.1.3.14
   UDP-N-acetyl-alpha-D-glucosamine(2-) <-> UDP-N-acetyl-D-mannosamine  (cytosol)
   Genes: A17Y_RS12180 or WP_000866670.1 or WP_000734419.1 or A17Y_RS02250
   MetaNetX MNXR55976

7. UDP-N-acetyl-D-mannosamine oxidoreductase (UACMAMO), EC 1.1.1.336
   H2O + 2 NAD+ + UDP-N-acetyl-D-mannosamine -> 3 H+ + 2 NADH + UDP-N-acetyl-D-mannosaminouronate  (cytosol)
   Genes: WP_000006609.1 or A17Y_RS02245
   MetaNetX MNXR55975

8. UDP-N-acetyl-D-glucosamine 2-epimerase (Hydrolysis) (UAG2EMA), EC 3.2.1.183, 5.1.3.14, 5.1.3.7
   H2O + UDP-N-acetyl-alpha-D-glucosamine(2-) <-> N-acetyl-D-mannosamine + H+ + UDP  (cytosol)
   Genes: WP_000734419.1 or WP_000866670.1 or A17Y_RS02250 or A17Y_RS12180
   KEGG R00414; MetaNetX MNXR105025

9. N-Acetyl-D-mannosamine 6-phosphate hydrolase (AMAPH)
   N-acetyl-D-mannosamine + phosphate <-> N-acetyl-D-mannosamine 6-phosphate(2-) + H2O  (cytosol)
   Genes: WP_001298457.1

10. UDP-N-Acetylglucosamine 4-Epimerase (UAG4E), EC 5.1.3.7
   UDP-N-acetyl-alpha-D-glucosamine(2-) <-> UDP-N-acetyl-D-galactosamine(2-)  (cytosol)
   Genes: A17Y_RS18905 or (WP_001265443.1 or A17Y_RS18905 or A17Y_RS07265)
   MetaNetX MNXR55978

11. UDP-N-acetylglucosamine acyltransferase (UAGAAT), EC 2.3.1.129
   (R)-3-Hydroxytetradecanoyl-[acyl-carrier protein] + UDP-N-acetyl-alpha-D-glucosamine(2-) <-> acyl carrier protein + UDP-3-O-(3-hydroxytetradecanoyl)-N-acetylglucosamine  (cytosol)
   Genes: A17Y_RS21585 or WP_000565966.1
   MetaNetX MNXR38095

12. UDP-N-acetylglucosamine 1-carboxyvinyltransferase (EC 2.5.1.7) (UAGCVT_r)
   Phosphoenolpyruvate + UDP-N-acetyl-alpha-D-glucosamine(2-) <-> phosphate + UDP-N-acetyl-3-O-(1-carboxyvinyl)-D-glucosamine  (cytosol)
   Genes: WP_000357259.1 or A17Y_RS05825
   MetaNetX MNXR55980

13. N-Acetylglucosamine-6-Phosphate Deacetylase (AGDC), EC 3.5.1.25
   N-acetyl-D-glucosamine 6-phosphate(2-) + H2O -> Acetate + D-Glucosamine 6-phosphate  (cytosol)
   Genes: WP_001298321.1 or A17Y_RS19260 or WP_000271154.1
   Rhea 22939; KEGG R02059; MetaNetX MNXR95528

14. Glucosamine-6-Phosphate Deaminase (G6PDA), EC 3.5.99.6
   D-Glucosamine 6-phosphate + H2O -> D-Fructose 6-phosphate + Ammonium  (cytosol)
   Genes: A17Y_RS19255 or WP_000766877.1 or WP_001237080.1
   Rhea 12175; KEGG R00765; MetaNetX MNXR99905

15. Glutamine-Fructose-6-Phosphate Transaminase (GF6PTA), EC 2.6.1.16
   D-Fructose 6-phosphate + L-glutamine -> D-Glucosamine 6-phosphate + L-glutamate  (cytosol)
   Genes: 1181776.3.4505.peg
   MetaNetX MNXR100107

16. Hexosaminidase (AHEXASE3), EC 3.2.1.52
   N,N-diacetylchitobiose + H2O <-> 2 N-acetyl-D-glucosamine  (cytosol)
   Genes: WP_000529308.1
   MetaNetX MNXR5635

17. UDPglucosamine 4-epimerase (G4E)
   UDP-glucosamine <-> UDP-galactosamine  (cytosol)
   Genes: A17Y_RS18905 or WP_001265443.1 or A17Y_RS07265

18. Hexokinase (D-Glucosamine:ATP) (HEX10), EC 2.7.1.1, 2.7.1.8
   ATP + D-Glucosamine -> ADP + D-Glucosamine 6-phosphate + H+  (cytosol)
   Genes: WP_001207098.1 or A17Y_RS11530
   Rhea 10951; KEGG R01961; MetaNetX MNXR100613